Pathway: 2-Oxocarboxylic acid metabolism - Streptococcus dysgalactiae subsp. equisimilis 167
KEGG pathway sdq01210
Organism: Streptococcus dysgalactiae subsp. equisimilis 167 (Prokaryotes > Bacteria > Bacilli > Streptococcus)
Genes are placed on KEGG's reference pathway by orthology. The organism may not use every step.
Class: Pathway map

2-Oxocarboxylic acids, also called 2-oxo acids and alpha-keto acids, are the most elementary set of metabolites that includes pyruvate (2-oxopropanoate), 2-oxobutanoate, oxaloacetate (2-oxosuccinate) and 2-oxoglutarate. This diagram illustrates the architecture of chain extension and modification reaction modules for 2-oxocarboxylic acids. The chain extension module RM001 is a tricarboxylic pathway where acetyl-CoA derived carbon is used to extend the chain length by one. The chain modification modules RM002 (including RM032) and RM033, together with a reductive amination step (RC00006 or RC00036), generate basic and branched-chain amino acids, respectively. The modification module RM030 is used in the biosynthesis of glucosinolates, a class of plant secondary metabolites, for conversion to oxime followed by addition of thio-glucose moiety. Furthermore, the chain extension from 2-oxoadipate to 2-oxosuberate is followed by coenzyme B biosynthesis in methonogenic archaea.

## Pyruvate oxidation, pyruvate => acetyl-CoA (module M00307, complete in this genome)
1. Pyruvate + Thiamin diphosphate => 2-(alpha-Hydroxyethyl)thiamine diphosphate. Pyruvate + Thiamin diphosphate <=> 2-(alpha-Hydroxyethyl)thiamine diphosphate + CO2 (R00014, EC 1.2.4.1). Catalysed by pyruvate dehydrogenase E1 component subunit alpha: acoA (SDSE167_1369); pyruvate dehydrogenase E1 component subunit beta: acoB (SDSE167_1368).
2. 2-(alpha-Hydroxyethyl)thiamine diphosphate + Enzyme N6-(lipoyl)lysine <=> [Dihydrolipoyllysine-residue acetyltransferase] S-acetyldihydrolipoyllysine + Thiamin diphosphate (R03270, EC 1.2.4.1). Catalysed by pyruvate dehydrogenase E1 component subunit alpha: acoA; pyruvate dehydrogenase E1 component subunit beta: acoB.
3. [Dihydrolipoyllysine-residue acetyltransferase] S-acetyldihydrolipoyllysine => Acetyl-CoA + Enzyme N6-(dihydrolipoyl)lysine. Acetyl-CoA + Enzyme N6-(dihydrolipoyl)lysine <=> CoA + [Dihydrolipoyllysine-residue acetyltransferase] S-acetyldihydrolipoyllysine (R02569, EC 2.3.1.12). Catalysed by pyruvate dehydrogenase E2 component (dihydrolipoyllysine-residue acetyltransferase): acoC (SDSE167_1367).
* Alternative to steps 1-3: Pyruvate => Acetyl-CoA. Pyruvate + CoA + NAD+ <=> Acetyl-CoA + CO2 + NADH + H+ (R00209, EC 1.2.1.104). Catalysed by pyruvate dehydrogenase E1 component subunit alpha: acoA; pyruvate dehydrogenase E1 component subunit beta: acoB; dihydrolipoyl dehydrogenase: acoL (SDSE167_1365); pyruvate dehydrogenase E2 component (dihydrolipoyllysine-residue acetyltransferase): acoC. Alternatively: 2 Reduced ferredoxin + Acetyl-CoA + CO2 + 2 H+ <=> 2 Oxidized ferredoxin + Pyruvate + CoA (R01196, EC 1.2.7.1). Catalysed by pyruvate-ferredoxin/flavodoxin oxidoreductase: SDSE167_2068. Alternatively: Pyruvate + CoA + Oxidized flavodoxin <=> Acetyl-CoA + CO2 + Reduced flavodoxin (R10866, EC 1.2.8.1). Catalysed by pyruvate-ferredoxin/flavodoxin oxidoreductase: SDSE167_2068.
4. Enzyme N6-(dihydrolipoyl)lysine => Enzyme N6-(lipoyl)lysine. Enzyme N6-(dihydrolipoyl)lysine + NAD+ <=> Enzyme N6-(lipoyl)lysine + NADH + H+ (R07618, EC 1.8.1.4). Catalysed by dihydrolipoyl dehydrogenase: acoL.

## Further reactions
* 3-Methyl-2-oxobutanoic acid <=> L-Valine. L-Valine + 2-Oxoglutarate <=> 3-Methyl-2-oxobutanoic acid + L-Glutamate (R01214, EC 2.6.1.42). Catalysed by branched-chain amino acid aminotransferase: bcaT (SDSE167_1223).
* (S)-3-Methyl-2-oxopentanoic acid <=> L-Isoleucine. L-Isoleucine + 2-Oxoglutarate <=> (S)-3-Methyl-2-oxopentanoic acid + L-Glutamate (R02199, EC 2.6.1.42). Catalysed by branched-chain amino acid aminotransferase: bcaT.
* L-Aspartate => 4-Phospho-L-aspartate. ATP + L-Aspartate <=> ADP + 4-Phospho-L-aspartate (R00480, EC 2.7.2.4). Catalysed by aspartate kinase: SDSE167_0345.
* 4-Phospho-L-aspartate => L-Aspartate 4-semialdehyde. L-Aspartate 4-semialdehyde + Orthophosphate + NADP+ <=> 4-Phospho-L-aspartate + NADPH + H+ (R02291, EC 1.2.1.11). Catalysed by aspartate-semialdehyde dehydrogenase: asd (SDSE167_1126).
* 2-Oxoglutarate <=> L-Glutamate. L-Alanine + 2-Oxoglutarate <=> Pyruvate + L-Glutamate (R00258, EC 2.6.1.2). Catalysed by alanine-synthesizing transaminase: alaT (SDSE167_1903).
* 2-Oxoglutarate => Succinyl-CoA. 2-Oxoglutarate + CoA + NAD+ <=> Succinyl-CoA + CO2 + NADH + H+ (R08549, EC 1.2.1.105). Catalysed by dihydrolipoyl dehydrogenase: acoL.
* 2-Oxoadipate => Glutaryl-CoA. 2-Oxoadipate + CoA + NAD+ <=> Glutaryl-CoA + CO2 + NADH + H+ (R01933, EC 1.2.1.-). Catalysed by dihydrolipoyl dehydrogenase: acoL.
* 3-Methyl-2-oxobutanoic acid => 2-Methylpropanoyl-CoA. 3-Methyl-2-oxobutanoic acid + CoA + NAD+ <=> 2-Methylpropanoyl-CoA + CO2 + NADH + H+ (R01210, EC 1.2.1.25). Catalysed by dihydrolipoyl dehydrogenase: acoL.
* 2-Oxobutanoate <=> (S)-2-Aminobutanoate. (S)-2-Aminobutanoate + 2-Oxoglutarate <=> 2-Oxobutanoate + L-Glutamate (R10991, EC 2.6.1.42). Catalysed by branched-chain amino acid aminotransferase: bcaT.
* (S)-3-Methyl-2-oxopentanoic acid => (S)-2-Methylbutanoyl-CoA. (S)-3-Methyl-2-oxopentanoic acid + CoA + NAD+ <=> (S)-2-Methylbutanoyl-CoA + CO2 + NADH + H+ (R03171, EC 1.2.1.25). Catalysed by dihydrolipoyl dehydrogenase: acoL.
* 4-Methyl-2-oxopentanoate <=> L-Leucine. L-Leucine + 2-Oxoglutarate <=> 4-Methyl-2-oxopentanoate + L-Glutamate (R01090, EC 2.6.1.42). Catalysed by branched-chain amino acid aminotransferase: bcaT.
* 4-Methyl-2-oxopentanoate => 3-Methylbutanoyl-CoA. 4-Methyl-2-oxopentanoate + CoA + NAD+ <=> 3-Methylbutanoyl-CoA + CO2 + NADH + H+ (R01651, EC 1.2.1.25). Catalysed by dihydrolipoyl dehydrogenase: acoL.
* Links 2-Oxo-5-methylthiopentanoic acid and Homomethionine. 2-Oxo-5-methylthiopentanoic acid + L-Amino acid <=> Homomethionine + 2-Oxo acid (R08622, EC 2.6.1.-). Catalysed by branched-chain amino acid aminotransferase: bcaT.
* Links 2-Oxo-6-methylthiohexanoic acid and Dihomomethionine. 2-Oxo-6-methylthiohexanoic acid + L-Amino acid <=> Dihomomethionine + 2-Oxo acid (R08626, EC 2.6.1.-). Catalysed by branched-chain amino acid aminotransferase: bcaT.

## Modules complete in this genome
* Pyruvate oxidation, pyruvate => acetyl-CoA (M00307)

## Related pathways
* Citrate cycle (TCA cycle); Arginine biosynthesis; Alanine, aspartate and glutamate metabolism; Glycine, serine and threonine metabolism; Cysteine and methionine metabolism; Valine, leucine and isoleucine biosynthesis; Lysine biosynthesis; Lysine degradation; Pyruvate metabolism; Propanoate metabolism; Methane metabolism
